A KEGG organism pathway
Organism: Thermosynechococcus sp. CL-1 (Prokaryotes > Bacteria > Cyanobacteriota > Thermosynechococcus)
Genes are placed on KEGG's reference pathway by orthology. The organism may not use every step.
Only part of this genome's gene assignments is listed here.

[Reactions]
  UDP-N-acetyl-D-glucosamine + di-trans,poly-cis-Undecaprenyl phosphate => N-Acetyl-alpha-D-glucosaminyl-diphospho-ditrans,octacis-undecaprenol. UDP-N-acetyl-D-glucosamine + di-trans,poly-cis-Undecaprenyl phosphate <=> N-Acetyl-alpha-D-glucosaminyl-diphospho-ditrans,octacis-undecaprenol + UMP (R12859, EC 2.7.8.33). Catalysed by UDP-GlcNAc:undecaprenyl-phosphate/decaprenyl-phosphate GlcNAc-1-phosphate transferase: FFX45_04045.

Name of this pathway: Teichoic acid biosynthesis - Thermosynechococcus sp. CL-1
KEGG pathway thec00552
Class: Metabolism > Glycan biosynthesis and metabolism
